Glycerolipid metabolism in an organism or community that the file does not name
Subsystem of 1313.39228 (emmamglass/PATHGENN), a genome-scale metabolic model of an organism or community that the file does not name. It holds 7 reactions and 10 genes.
The model file names no subsystems; reactions are grouped by the subsystem or pathway that their identifiers have in BiGG, VMH, KEGG or MetaCyc, so a group may be only a fragment of its pathway.
Identifiers like afs:AFR_14945 are KEGG genes, often of other species, which seem to stand in for this genome's matching genes.

1. Digalactosyl-diacylglycerol galactohydrolase, EC 3.2.1.22
   2,3-Di-O-acyl-1-O-(6-O-alpha-D-galactosyl-beta-D-galactosyl)-D- glycerol + H2O <=> MGDG + alpha-D-Galactose  (cytosol)
   Genes: afs:AFR_14945 or snx:SPNOXC19060 or spd:SPD_1678

2. Acyl-Coa:1,2-Diacyl-Sn-Glycerol O-Acyltransferase, EC 2.3.1.20
   Triglyceride + CoA <=> Acyl-CoA + 1,2-Diacyl-sn-glycerol  (cytosol)
   Genes: salj:SMD11_0769

3. ATP:1,2-diacylglycerol 3-phosphotransferase, EC 2.7.1.107
   1,2-Diacyl-sn-glycerol + ATP <=> 1,2-diacyl-sn-glycerol 3-phosphate + ADP + H+  (cytosol)
   Genes: jeo:JMA_07860 or apr:Apre_0330

4. UDPglucose:1,2-diacylglycerol 3-D-glucosyltransferase, EC 2.4.1.157, 2.4.1.336
   UDP-glucose + 1,2-Diacyl-sn-glycerol <=> Glcbeta1->3acyl2Gro + UDP  (cytosol)
   Genes: taci:TDSAC_0171

5. Glycerol:Nad+ 2-Oxidoreductase, EC 1.1.1.6
   NAD + Glycerol <=> Glycerone + NADH + H+  (cytosol)
   Genes: spd:SPD_0237

6. Sn-Glycerol-3-Phosphate Phosphohydrolase, EC 3.1.3.21
   Glycerol-3-phosphate + H2O => Glycerol + Phosphate  (cytosol)
   Genes: vig:BKP57_15180

7. ATP:glycerol 3-phosphotransferase, EC 2.7.1.30
   ATP + Glycerol <=> ADP + H+ + Glycerol-3-phosphate  (cytosol)
   Genes: spn:SP_2186